The Consensus Genome-Scale Metabolic Model of Yeast (hongzhonglu/digital_cell_course): Pantothenate and coa biosynthesis
Organism: Saccharomyces cerevisiae S288C
9 reactions and 10 genes.

- 2-dehydropantoate + H+ + NADPH => (R)-pantoate + NADP(+) in the cytoplasm. 2-dehydropantoate 2-reductase (EC 1.1.1.169), encoded by PAN5 [YHR063C].
- (R)-pantoate + ATP + beta-alanine => (R)-pantothenate + AMP + diphosphate + H+ in the cytoplasm. pantothenate synthase (EC 6.3.2.1), encoded by PAN6 [YIL145C].
- (R)-pantothenate + ATP => (R)-4'-phosphopantothenic acid + ADP + H+ in the cytoplasm. pantothenate kinase (EC 2.7.1.33), encoded by CAB1 [YDR531W].
- (R)-4'-phosphopantothenic acid + CTP + L-cysteine => CMP + diphosphate + H+ + N-[(R)-4-phosphonopantothenoyl]-L-cysteine in the cytoplasm. phosphopantothenate-cysteine ligase (EC 6.3.2.5), encoded by CAB2 [YIL083C].
- H+ + N-[(R)-4-phosphonopantothenoyl]-L-cysteine => CO2 + pantetheine 4'-phosphate in the cytoplasm. phosphopantothenoylcysteine decarboxylase (EC 4.1.1.36), encoded by CAB3 [YKL088W] and SIS2 [YKR072C] and VHS3 [YOR054C].
- ATP + H+ + pantetheine 4'-phosphate => 3'-dephospho-CoA + diphosphate in the cytoplasm. pantetheine-phosphate adenylyltransferase (EC 2.7.7.3), encoded by CAB4 [YGR277C]. PMID 19266201.
- 3'-dephospho-CoA + ATP => ADP + CoA + H+ in the cytoplasm. dephospho-CoA kinase, encoded by CAB5 [YDR196C].
- 3-methyl-2-oxobutanoate + 5,10-methylenetetrahydrofolate + H2O => 2-dehydropantoate + THF in the mitochondrion. 3-methyl-2-oxobutanoate hydroxymethyltransferase (EC 2.1.2.11), encoded by ECM31 [YBR176W].
- ATP + H+ + pantetheine 4'-phosphate => 3'-dephospho-CoA + diphosphate in the mitochondrion. panthetheine-phosphate adenylyltransferase, no gene assigned.